Arginine and proline metabolism in Streptococcus agalactiae BSU108
Subsystem of AGORA2 Streptococcus agalactiae BSU108, a genome-scale metabolic model of Streptococcus agalactiae BSU108, version 2.01. It holds 20 reactions and 27 genes.

1. 5-deoxyadenosine nuclosidase (5DOAN)
   5-Deoxyadenosine + Water -> 5-deoxyribose + Adenine  (cytosol)

2. Adenosylmethionine Decarboxylase (ADMDC), EC 4.1.1.50
   S-Adenosyl-L-methionine + proton -> S-Adenosylmethioninamine + Carbon dioxide  (cytosol)
   Rhea 15984; KEGG R00178; MetaNetX MNXR95455

3. Arginine deiminase (ARGDA), EC 3.5.3.6
   L-arginine + Water -> L-citrulline + Ammonium  (cytosol)
   Genes: (arcA or SAG0109_RS120960) or (arcA or SAG0109_RS120960)
   MetaNetX MNXR81722

4. Carbamate kinase (CBMKr), EC 2.7.2.2
   ATP + Carbon dioxide + Ammonium <-> ADP + Carbamoyl phosphate + 2 proton  (cytosol)
   Genes: arcC or SAG0109_RS120675 or arcC or SAG0109_RS120975
   MetaNetX MNXR81878

5. N-acetylornithine carbamoyltransferase (ACOCT), EC 2.1.3.9
   N(2)-acetyl-L-ornithine + Carbamoyl phosphate -> N-Acetyl-L-citrulline + hydrogenphosphate  (cytosol)
   Genes: SAG0109_RS115685 or WP_000141867.1 or QOR44_RS01285 or QOR44_RS01290
   MetaNetX MNXR8742

6. Creatinine iminohydrolase (CRTNIH)
   creatinine + Water + proton <-> N-Methylhydantoin + Ammonium  (cytosol)
   Genes: SAG0109_RS112615

7. L-Erythro-4-Hydroxyglutamate:2-Oxoglutarate Aminotransferase (EHGLAT), EC 2.6.1.1
   2-Oxoglutarate + erythro-4-hydroxy-L-glutamate(1-) -> 4-hydroxy-2-oxoglutarate(2-) + L-glutamate  (cytosol)
   Genes: SAG0109_RS111865 or QOR44_RS02875
   MetaNetX MNXR33771

8. 2-dehydro-3-deoxy-phosphogluconate aldolase (DDPGA), EC 4.1.2.14
   4-hydroxy-2-oxoglutarate(2-) <-> glyoxylate + Pyruvate  (cytosol)
   Genes: ((SAG0109_RS115100 or SAG0109_RS112385) and (SAG0109_RS115100 or SAG0109_RS112385)) or (SAG0109_RS112385 or SAG0109_RS115100)
   MetaNetX MNXR1487

9. glutamate 5-kinase (GLU5K), EC 2.7.2.11
   ATP + L-glutamate -> ADP + L-Glutamate 5-phosphate  (cytosol)
   Genes: 1154833.3.1140.peg
   MetaNetX MNXR32778

10. Glutamate-5-semialdehyde dehydrogenase, reversible (G5SDr), EC 1.2.1.41
   L-Glutamate 5-phosphate + proton + Nicotinamide adenine dinucleotide phosphate - reduced <-> L-Glutamate 5-semialdehyde + Nicotinamide adenine dinucleotide phosphate + hydrogenphosphate  (cytosol)
   Genes: 1154833.3.1139.peg
   MetaNetX MNXR2454

11. ornithine transacetylase (ORNTAC), EC 2.3.1.35
   N(2)-acetyl-L-ornithine + L-glutamate <-> N-acetyl-L-glutamate(2-) + Ornithine  (cytosol)
   Genes: 1154833.3.1514_17.peg
   MetaNetX MNXR32051

12. L-Arginine:glycine amidinotransferase (ARGAMDTR)
   4-Aminobutanoate + L-arginine <-> 4-Guanidinobutanoate + Ornithine  (cytosol)
   Genes: SAG0109_RS114875 or fsa or SAG0109_RS121130

13. 4-Guanidinobutanoate amidinohydrolase (4GBTAH)
   4-Guanidinobutanoate + Water <-> 4-Aminobutanoate + Urea  (cytosol)
   Genes: SAG0109_RS113900 or WP_000811075.1

14. ornithine transaminase (ORNTA), EC 2.6.1.13
   2-Oxoglutarate + Ornithine -> L-Glutamate 5-semialdehyde + L-glutamate  (cytosol)
   MetaNetX MNXR32050

15. gamma-glutamyl-gamma aminobutyric acid dehydrogenase (GGGABADr), EC 1.2.1.-
   gamma-glutamyl-gamma-butyraldehyde + Water + Nicotinamide adenine dinucleotide phosphate <-> gamma-glutamyl-gamma aminobutyric acid + 2 proton + Nicotinamide adenine dinucleotide phosphate - reduced  (cytosol)
   Genes: QOR44_RS05270 or SAG0109_RS117470
   MetaNetX MNXR2598

16. Gamma-glutamyl-gamma aminobutyric acid dehydrogenase, NAD (GGGABARr), EC 1.2.1.-
   gamma-glutamyl-gamma-butyraldehyde + Water + Nicotinamide adenine dinucleotide <-> gamma-glutamyl-gamma aminobutyric acid + 2 proton + Nicotinamide adenine dinucleotide - reduced  (cytosol)
   Genes: SAG0109_RS117470 or QOR44_RS05270
   MetaNetX MNXR85589

17. methylthioadenosine nucleosidase (MTAN), EC 3.2.2.16
   5-Methylthioadenosine + Water -> 5-Methylthio-D-ribose + Adenine  (cytosol)
   Genes: SAG0109_RS116225 and SAG0109_RS116225
   MetaNetX MNXR3638

18. L-ProlineNADP+ 5-oxidoreductase (P5CRyr), EC 1.5.1.2
   Nicotinamide adenine dinucleotide phosphate + L-proline <-> 1-Pyrroline-5-carboxylate + 2 proton + Nicotinamide adenine dinucleotide phosphate - reduced  (cytosol)
   Genes: proC or SAG0109_RS114305
   MetaNetX MNXR7299

19. L-ProlineNAD+ 5-Oxidoreductase (PRO1x), EC 1.5.1.2, 1.5.99.8
   Nicotinamide adenine dinucleotide + L-proline -> 1-Pyrroline-5-carboxylate + 2 proton + Nicotinamide adenine dinucleotide - reduced  (cytosol)
   Genes: proC or SAG0109_RS114305
   Rhea 14108; KEGG R01248; MetaNetX MNXR102303

20. Succinylarginine dihydrolase (SADH), EC 2.6.1.69
   2 Water + 2 proton + N2-Succinyl-L-arginine -> Carbon dioxide + 2 Ammonium + N2-Succinyl-L-ornithine  (cytosol)
   Genes: arcA or SAG0109_RS120960
   MetaNetX MNXR84149

Genes: SAG0109_RS113900, WP_000811075.1, SAG0109_RS115685, WP_000141867.1, QOR44_RS01285, QOR44_RS01290, SAG0109_RS114875, fsa, SAG0109_RS121130, arcA, SAG0109_RS120960, arcC, SAG0109_RS120675, SAG0109_RS120975, SAG0109_RS112615, SAG0109_RS115100, SAG0109_RS112385, SAG0109_RS111865, QOR44_RS02875, 1154833.3.1139.peg, QOR44_RS05270, SAG0109_RS117470, 1154833.3.1140.peg, SAG0109_RS116225, 1154833.3.1514_17.peg, proC, SAG0109_RS114305